One subsystem of SGB_006 (petemeng/metagenomics-best-practices), a genome-scale metabolic model of an organism or community that the file does not name: 4 reactions and 6 genes.

1. ATP:sulfate adenylyltransferase, EC 2.7.7.4
   ATP + Sulfate ⇌ PPi + APS  (cytosol)
   Genes: SGB_006__k141_26974_2 and SGB_006__k141_26974_3

2. hydrogen-sulfide:NADP+ oxidoreductase, EC 1.8.1.2
   3 H+ + 3 NADPH + Sulfite → 3 H2O + 3 NADP + H2S  (cytosol)
   Genes: (SGB_006__k141_29280_5 and SGB_006__k141_29280_6) or SGB_006__k141_20208_8 or SGB_006__k141_40473_5

3. Hydrogen selenide:NADP+ oxidoreductase, EC 1.8.1.2
   3 H2O + 4 NADP + Selenide ⇌ 2 H+ + 4 NADPH + Selenite  (cytosol)
   Genes: SGB_006__k141_29280_5 and SGB_006__k141_29280_6

4. ATP:selenate adenylyltransferase, EC 2.7.7.4
   ATP + Selenate → PPi + H+ + Adenylylselenate  (cytosol)
   Genes: SGB_006__k141_26974_2 and SGB_006__k141_26974_3

Subsystem: assimilatory sulfate reduction III